One subsystem of LPL_RA4 (Devlin-Moyer/macaw), a genome-scale metabolic model of Lactiplantibacillus plantarum WCFS1: 22 reactions and 28 genes.

1. UDP-glucose 4,6-hydro-lyase (UDP-4-dehydro-6-deoxy-D-glucose-forming), EC 4.2.1.76
   UDP-glucose => H2O + UDP-4-dehydro-6-deoxy-D-glucose  (system)
   Genes: lp_1189

2. N-Acetylneuraminate pyruvate-lyase (N-acetyl-D-mannosamine-forming), EC 4.1.3.3
   N-Acetylneuraminate => Pyruvate + N-Acetyl-D-mannosamine  (system)
   Genes: lp_3568

3. ATP:N-acyl-D-mannosamine 6-phosphotransferase, EC 2.7.1.60
   ATP + N-Acetyl-D-mannosamine <=> ADP + N-Acetyl-D-mannosamine 6-phosphate  (system)
   Genes: lp_2595

4. N-Acetyl-D-glucosamine 6-phosphate 2-epimerase, EC 5.1.3.9
   N-Acetyl-D-glucosamine 6-phosphate <=> N-Acetyl-D-mannosamine 6-phosphate  (system)
   Genes: lp_3571

5. ATP:D-glucosamine 6-phosphotransferase, EC 2.7.1.1, 2.7.1.8
   ATP + D-Glucosamine <=> ADP + D-Glucosamine 6-phosphate  (system)
   Genes: lp_3509

6. D-glucosamine-6-phosphate aminohydrolase (ketol isomerizing);, EC 3.5.99.6
   H2O + D-Glucosamine 6-phosphate => Ammonia + D-Fructose 6-phosphate  (system)
   Genes: lp_0226

7. N-Acetyl-D-glucosamine-6-phosphate amidohydrolase, EC 3.5.1.25
   H2O + N-Acetyl-D-glucosamine 6-phosphate <=> Acetate + D-Glucosamine 6-phosphate  (system)
   Genes: lp_0562

8. D-Glucosamine 1-phosphate 1,6-phosphomutase;, EC 5.4.2.10
   alpha-D-Glucosamine 1-phosphate <=> D-Glucosamine 6-phosphate  (system)
   Genes: lp_0820

9. UDP-N-acetylmuramate:NADP+ oxidoreductase, EC 1.3.1.98
   NAD+ + UDP-N-acetylmuramate <=> NADH + H+ + UDP-N-acetyl-3-(1-carboxyvinyl)-D-glucosamine  (system)
   Genes: lp_0814

10. Phosphoenolpyruvate:UDP-N-acetyl-D-glucosamine 1-carboxyvinyl-transferase, EC 2.5.1.7
   UDP-N-acetyl-alpha-D-glucosamine + Phosphoenolpyruvate <=> Orthophosphate + UDP-N-acetyl-3-(1-carboxyvinyl)-D-glucosamine  (system)
   Genes: lp_2361 or lp_0510

11. UDP-N-acetylmuramate:NADP+ oxidoreductase, EC 1.3.1.98
   NADP+ + UDP-N-acetylmuramate <=> NADPH + H+ + UDP-N-acetyl-3-(1-carboxyvinyl)-D-glucosamine  (system)
   Genes: lp_0814

12. CDP-3,6-dideoxy-D-glucose 2-epimerase, EC 5.1.3.10
   CDP-3,6-dideoxy-D-glucose <=> CDP-3,6-dideoxy-D-mannose  (system)
   Genes: lp_1189

13. protein-N(pi)-phosphohistidine:N-acetyl-D-glucosamine 6-phosphotransferase, EC 2.7.1.193
   N-Acetyl-D-glucosamine + Protein N(pi)-phospho-L-histidine => N-Acetyl-D-glucosamine 6-phosphate + Protein histidine  (system)
   Genes: lp_2531 or lp_2969

14. (R)-lactate hydro-lyase (adding N-acetyl-D-glucosamine 6-phosphate; N-acetylmuramate 6-phosphate-forming), EC 4.2.1.126
   (R)-Lactate + N-Acetyl-D-glucosamine 6-phosphate <=> H2O + N-Acetylmuramic acid 6-phosphate  (system)
   Genes: lp_3508 or lp_3523

15. Acetyl-CoA:D-glucosamine-1-phosphate N-acetyltransferase, EC 2.3.1.157
   Acetyl-CoA + alpha-D-Glucosamine 1-phosphate <=> CoA + N-Acetyl-alpha-D-glucosamine 1-phosphate  (system)
   Genes: lp_0467

16. UTP:N-acetyl-alpha-D-glucosamine-1-phosphate uridylyltransferase, EC 2.7.7.23
   UTP + N-Acetyl-alpha-D-glucosamine 1-phosphate <=> Diphosphate + UDP-N-acetyl-alpha-D-glucosamine  (system)
   Genes: lp_0467

17. UDP-N-acetyl-D-glucosamine 4-epimerase, EC 5.1.3.2, 5.1.3.7
   UDP-N-acetyl-alpha-D-glucosamine <=> UDP-N-acetyl-D-galactosamine  (system)
   Genes: lp_1200 or lp_2105

18. UDP-N-acetyl-D-glucosamine 2-epimerase, EC 5.1.3.14
   UDP-N-acetyl-alpha-D-glucosamine <=> UDP-N-acetyl-D-mannosamine  (system)
   Genes: lp_1173

19. UDP-4-deoxy-4-formamido-L-arabinose:undecaprenyl-phosphate 4-deoxy-4-formamido-L-arabinosyltransferase, EC 2.4.2.53
   UDP-L-Ara4FN + di-trans,poly-cis-Undecaprenyl phosphate => UDP + Undecaprenyl phosphate alpha-L-Ara4FN  (system)
   Genes: lp_2071 or lp_1430

20. protein-N(pi)-phosphohistidine:N-acetylmuramate 6-phosphotransferase, EC 2.7.1.192
   N-Acetylmuramate + Protein N(pi)-phospho-L-histidine => Protein histidine + N-Acetylmuramic acid 6-phosphate  (system)
   Genes: lp_0884 or lp_3486 or lp_3520 or lp_3468

21. UDP-L-arabinopyranose furanomutase, EC 5.4.99.9, 5.4.99.30
   UDP-L-arabinose <=> UDP-L-arabinofuranose  (system)
   Genes: lp_1176 or lp_1219

22. GDP-4-amino-4,6-dideoxy-alpha-D-mannose:2-oxoglutarate aminotransferase, EC 2.6.1.102
   L-Glutamate + GDP-4-dehydro-6-deoxy-D-mannose => 2-Oxoglutarate + GDP-4-amino-4,6-dideoxy-alpha-D-mannose  (system)
   Genes: lp_0486

Subsystem: Amino sugar and nucleotide sugar metabolism